AGORA2 Yersinia enterocolitica subsp enterocolitica WA 314: Pyrimidine synthesis
Organism: Yersinia enterocolitica subsp enterocolitica WA 314
23 reactions and 19 genes.

1. Carbamoyl-Phosphate Synthase (Glutamine-Hydrolysing) (CBPS), EC 6.3.5.5
   2 ATP + L-glutamine + Water + Bicarbonate -> 2 ADP + Carbamoyl phosphate + L-glutamate + 2 proton + hydrogenphosphate  (cytosol)
   Genes: 1194086.3.100_1.peg or 1194086.3.99_4.peg
   Rhea 18636; KEGG R00575; MetaNetX MNXR96485

2. aspartate carbamoyltransferase (ASPCT), EC 2.1.3.2
   L-aspartate + Carbamoyl phosphate -> N-Carbamoyl-L-aspartate + proton + hydrogenphosphate  (cytosol)
   Genes: 1194086.3.3122_5.peg
   Rhea 20016; KEGG R01397; MetaNetX MNXR96080

3. Dihydroorotase (DHORTS), EC 3.5.2.3
   (S)-dihydroorotate + Water <-> N-Carbamoyl-L-aspartate + proton  (cytosol)
   Genes: 1194086.3.1886_6.peg
   Rhea 24299; KEGG R01993; MetaNetX MNXR97428

4. CTP Synthase (Glutamine) (CTPS2), EC 6.3.4.2
   ATP + L-glutamine + Water + UTP -> ADP + CTP + L-glutamate + 2 proton + hydrogenphosphate  (cytosol)
   Genes: 1194086.3.221_19.peg
   Rhea 26429; KEGG R00573; MetaNetX MNXR96945

5. dihydoorotic acid dehydrogenase (quinone8) (DHORD2), EC 1.3.5.2
   (S)-dihydroorotate + Ubiquinone-8 -> Orotate + Ubiquinol-8  (cytosol)
   Genes: 1194086.3.1945_12.peg
   MetaNetX MNXR68704

6. Orotidine-5-phosphate pyrophosphate phosphoribosyltransferase (OROTPT), EC 2.4.2.10
   Orotate + 5-Phospho-alpha-D-ribose 1-diphosphate -> Orotidine 5-phosphate + Diphosphate  (cytosol)
   Genes: 1194086.3.4009_13.peg
   MetaNetX MNXR69599

7. Orotidine-5-Phosphate Decarboxylase (OMPDC), EC 4.1.1.23
   proton + Orotidine 5-phosphate -> Carbon dioxide + UMP  (cytosol)
   Genes: 1194086.3.1565_14.peg
   Rhea 11599; KEGG R00965; MetaNetX MNXR102190

8. dihydroorotic acid (menaquinone-8) (DHORD5), EC 1.3.5.2
   (S)-dihydroorotate + Menaquinone 8 -> Menaquinol 8 + Orotate  (cytosol)
   Genes: 1194086.3.1945_12.peg
   MetaNetX MNXR26702

9. Uridine Kinase (ATP:Uridine) (URIK1), EC 2.7.1.213, 2.7.1.48
   ATP + Uridine -> ADP + proton + UMP  (cytosol)
   Genes: YWA314_RS16320 or WP_005162352.1
   KEGG R00964; MetaNetX MNXR105162

10. cytidine kinase (dCTP:Cytidine) (URIK10), EC 2.7.1.48
   Cytidine + dCTP -> CMP + dCDP + proton  (cytosol)
   Genes: YWA314_RS16320
   MetaNetX MNXR73903

11. cytidine kinase (dUTP:Cytidine) (URIK11), EC 2.7.1.48
   Cytidine + dUTP -> CMP + dUDP + proton  (cytosol)
   Genes: YWA314_RS16320
   MetaNetX MNXR73904

12. cytidine kinase (dATP:Cytidine) (URIK12), EC 2.7.1.48
   Cytidine + dATP -> CMP + dADP + proton  (cytosol)
   Genes: YWA314_RS16320
   MetaNetX MNXR59265

13. cytidine kinase (dGTP:Cytidine) (URIK13), EC 2.7.1.48
   Cytidine + dGTP -> CMP + dGDP + proton  (cytosol)
   Genes: YWA314_RS16320
   MetaNetX MNXR73843

14. cytidine kinase (dTTP:Cytidine) (URIK14), EC 2.7.1.48
   Cytidine + dTTP -> CMP + dTDP + proton  (cytosol)
   Genes: YWA314_RS16320
   MetaNetX MNXR73844

15. uridine kinase (GTP:Uridine) (URIK2), EC 2.7.1.48
   GTP + Uridine -> GDP + proton + UMP  (cytosol)
   Genes: YWA314_RS16320 or WP_005162352.1
   KEGG R00968; MetaNetX MNXR105163

16. uridine kinase (ITP:Uridine) (URIK3), EC 2.7.1.48
   ITP(3-) + Uridine -> proton + IDP(3-) + UMP  (cytosol)
   Genes: YWA314_RS16320 or WP_005162352.1
   KEGG R00970; MetaNetX MNXR105164

17. uridine kinase (UTP:Uridine) (URIK4), EC 2.7.1.48
   Uridine + UTP -> proton + UDP + UMP  (cytosol)
   Genes: YWA314_RS16320
   MetaNetX MNXR73712

18. uridine kinase (dCTP:Uridine) (URIK5), EC 2.7.1.48
   dCTP + Uridine -> dCDP + proton + UMP  (cytosol)
   Genes: YWA314_RS16320
   MetaNetX MNXR73895

19. uridine kinase (dUTP:Uridine) (URIK6), EC 2.7.1.48
   dUTP + Uridine -> dUDP + proton + UMP  (cytosol)
   Genes: YWA314_RS16320
   MetaNetX MNXR73896

20. uridine kinase (dATP:Uridine) (URIK7), EC 2.7.1.48
   dATP + Uridine -> dADP + proton + UMP  (cytosol)
   Genes: YWA314_RS16320
   MetaNetX MNXR59266

21. uridine kinase (dGTP:Uridine) (URIK8), EC 2.7.1.48
   dGTP + Uridine -> dGDP + proton + UMP  (cytosol)
   Genes: YWA314_RS16320
   MetaNetX MNXR73814

22. uridine kinase (dTTP:Uridine) (URIK9), EC 2.7.1.48
   dTTP + Uridine -> dTDP + proton + UMP  (cytosol)
   Genes: YWA314_RS16320
   MetaNetX MNXR73845

23. yUMP synthetase (YUMPS), EC 4.2.1.70
   alpha-D-Ribose 5-phosphate + uracil <-> Water + Pseudouridine 5-phosphate  (cytosol)
   Genes: (YWA314_RS09690 and YWA314_RS02490) or (YWA314_RS10200 and (YWA314_RS15570 or YWA314_RS19715) and YWA314_RS13920 and YWA314_RS11345 and YWA314_RS18665 and YWA314_RS11565)
   MetaNetX MNXR70083

Genes: 1194086.3.3122_5.peg, 1194086.3.100_1.peg, 1194086.3.99_4.peg, 1194086.3.221_19.peg, 1194086.3.1945_12.peg, 1194086.3.1886_6.peg, 1194086.3.1565_14.peg, 1194086.3.4009_13.peg, YWA314_RS16320, WP_005162352.1, YWA314_RS09690, YWA314_RS02490, YWA314_RS10200, YWA314_RS15570, YWA314_RS19715, YWA314_RS13920, YWA314_RS11345, YWA314_RS18665, YWA314_RS11565